One subsystem of 322505.0 (lanl/friendlyNets), a genome-scale metabolic model of Sharpea azabuensis: 4 reactions and 2 genes.
The model file names no subsystems; reactions are grouped by the subsystem or pathway that their identifiers have in BiGG, VMH, KEGG or MetaCyc, so a group may be only a fragment of its pathway.

reaction | equation | compartment | EC | gene rule | PMID
(2S,3S)-3-hydroxy-2-methylbutanoyl-CoA:NAD+ oxidoreductase | 2-methyl-3-hydroxy-butyryl-CoA + NAD ⇌ 2-Methylacetoacetyl-CoA + NADH + H+ | cytosol | 1.1.1.178, 1.1.1.35 | SFD79190.1 | -
L-Isoleucine:2-oxoglutarate aminotransferase | L-Isoleucine + 2-Oxoglutarate ⇌ 3MOP + L-Glutamate | cytosol | 2.6.1.42 | SFE33644.1 | -
L-Valine:2-oxoglutarate aminotransferase | L-Valine + 2-Oxoglutarate ⇌ L-Glutamate + 3-Methyl-2-oxobutanoate | cytosol | 2.6.1.42, 2.6.1.6 | SFE33644.1 | -
L-Leucine:2-oxoglutarate aminotransferase | 2-Oxoglutarate + L-Leucine ⇌ 4MOP + L-Glutamate | cytosol | 2.6.1.42, 2.6.1.6, 2.6.1.67 | SFE33644.1 | -

Genes: SFD79190.1, SFE33644.1

Subsystem: Valine, leucine and isoleucine degradation